One subsystem of Path2Models BMID000000140469, a genome-scale metabolic model of Synechocystis sp. PCC 6803: 19 reactions and 22 genes.
The model assigns no subsystems; reactions are grouped by the KEGG pathway of their KEGG reaction, so a group may be only a fragment of its pathway. Arrows are two-way because the pipeline did not curate directions.

1. Acetyl-CoA:acetyl-CoA C-acetyltransferase, EC 2.3.1.16, 2.3.1.9
   CoA + acetoacetyl-CoA(4-) ⇌ 2 acetyl-CoA(4-)  (intracellular)
   Genes: slr1993
   KEGG R00238

2. 1-Deoxy-D-xylulose-5-phosphate pyruvate-lyase (carboxylating), EC 2.2.1.7
   H(+) + pyruvate + D-glyceraldehyde 3-phosphate ⇌ CO(2) + 1-deoxy-D-xylulose 5-phosphate(2-)  (intracellular)
   Genes: sll1945 or MetaCyc_GJOT_520_MONOMER
   KEGG R05636

3. 1-Deoxy-D-xylulose-5-phosphate isomeroreductase, EC 1.1.1.267
   H(+) + NADPH + 1-deoxy-D-xylulose 5-phosphate(2-) ⇌ 2-C-methyl-D-erythritol 4-phosphate(2-) + NADP(+)  (intracellular)
   Genes: sll0019 or MetaCyc_GJOT_2256_MONOMER
   KEGG R05688

4. CTP: 2-C-Methyl-D-erythritol 4-phosphate cytidylyltransferase, EC 2.7.7.60
   H(+) + diphosphate(3-) + 4-CDP-2-C-methyl-D-erythritol(2-) ⇌ H(+) + 2-C-methyl-D-erythritol 4-phosphate(2-) + CTP(3-)  (intracellular)
   Genes: slr0951 or MetaCyc_GJOT_1866_MONOMER
   KEGG R05633

5. dimethyallyl diphosphate:NADP+ oxidoreductase, EC 1.17.1.2
   Dimethylallyl diphosphate + H2O + NADP(+) ⇌ H(+) + NADPH + 1-hydroxy-2-methyl-2-(E)-butenyl 4-diphosphate  (intracellular)
   Genes: slr0348 or MetaCyc_GJOT_2228_MONOMER
   KEGG R07219

6. (E)-4-hydroxy-3-methylbut-2-en-1-yl-diphosphate:oxidized ferredoxin oxidoreductase (hydrating), EC 1.17.7.1
   H(+) + 2-C-methyl-D-erythritol 2,4-cyclic diphosphate(2-) + 2 reduced ferredoxin ⇌ 2 oxidized ferredoxin + H2O + 1-hydroxy-2-methyl-2-(E)-butenyl 4-diphosphate  (intracellular)
   Genes: slr2136 or MetaCyc_GJOT_1155_MONOMER
   KEGG R08689

7. R08210, EC 1.17.1.2
   Dimethylallyl diphosphate + H2O + NAD(+) ⇌ H(+) + NADH(2-) + 1-hydroxy-2-methyl-2-(E)-butenyl 4-diphosphate  (intracellular)
   Genes: slr0348
   KEGG R08210

8. isopentenyl-diphosphate:NAD(P)+ oxidoreductase, EC 1.17.1.2
   H2O + NADP(+) + Isopentenyl diphosphate ⇌ H(+) + NADPH + 1-hydroxy-2-methyl-2-(E)-butenyl 4-diphosphate  (intracellular)
   Genes: slr0348 or MetaCyc_GJOT_2228_MONOMER
   KEGG R05884

9. isopentenyl-diphosphate:NAD+ oxidoreductase, EC 1.17.1.2
   H2O + NAD(+) + Isopentenyl diphosphate ⇌ H(+) + NADH(2-) + 1-hydroxy-2-methyl-2-(E)-butenyl 4-diphosphate  (intracellular)
   Genes: slr0348
   KEGG R08209

10. geranylgeranyl reductase, EC 1.3.1.83
   H(+) + Geranylgeranyl diphosphate + 3 NADPH ⇌ 3 NADP(+) + Phytyl diphosphate  (intracellular)
   Genes: sll1091
   KEGG R02063

11. ATP:4-(Cytidine 5'-diphospho)-2-C-methyl-D-erythritol 2-phosphotransferase, EC 2.7.1.148
   H(+) + 4-CDP-2-C-methyl-D-erythritol 2-phosphate + ADP ⇌ 4-CDP-2-C-methyl-D-erythritol(2-) + ATP  (intracellular)
   Genes: sll0711 or MetaCyc_GJOT_86_MONOMER
   KEGG R05634

12. 2-Phospho-4-(cytidine 5'-diphospho)-2-C-methyl-D-erythritol CMP-lyase (cyclizing), EC 4.6.1.12
   4-CDP-2-C-methyl-D-erythritol 2-phosphate ⇌ 2-C-methyl-D-erythritol 2,4-cyclic diphosphate(2-) + CMP  (intracellular)
   Genes: slr1542 or MetaCyc_GJOT_901_MONOMER
   KEGG R05637

13. Isopentenyl-diphosphate delta3-delta2-isomerase, EC 5.3.3.2
   Dimethylallyl diphosphate ⇌ Isopentenyl diphosphate  (intracellular)
   Genes: sll1556 or MetaCyc_GJOT_1829_MONOMER
   KEGG R01123

14. GPPSYN-RXN, EC 2.5.1.1, 2.5.1.10, 2.5.1.29
   Dimethylallyl diphosphate + Isopentenyl diphosphate ⇌ Geranyl diphosphate + diphosphate(3-)  (intracellular)
   Genes: slr0739
   KEGG R01658

15. Geranyl-diphosphate:isopentenyl-diphosphate geranyltrans-transferase, EC 2.5.1.1, 2.5.1.10, 2.5.1.29
   Geranyl diphosphate + Isopentenyl diphosphate ⇌ diphosphate(3-) + Farnesyl diphosphate  (intracellular)
   Genes: slr0739
   KEGG R02003

16. (2E,6E)-farnesyl-diphosphate:isopentenyl-diphosphate cistransferase (adding 8 isopentenyl units), EC 2.5.1.31
   Farnesyl diphosphate + 8 Isopentenyl diphosphate ⇌ 8 diphosphate(3-) + Undecaprenyl diphosphate  (intracellular)
   Genes: sll0506
   KEGG R06447

17. trans,trans-Farnesyl-diphosphate:isopentenyl-diphosphate farnesyltranstransferase, EC 2.5.1.29
   Farnesyl diphosphate + Isopentenyl diphosphate ⇌ diphosphate(3-) + Geranylgeranyl diphosphate  (intracellular)
   Genes: slr0739 or MetaCyc_GJOT_112_MONOMER
   KEGG R02061

18. geranylgeranyl-diphosphate:isopentenyl-diphosphate transtransferase (adding 5 isopentenyl units), EC 2.5.1.85
   H(+) + Geranylgeranyl diphosphate + 5 Isopentenyl diphosphate ⇌ 5 diphosphate(3-) + Solanesyl diphosphate  (intracellular)
   Genes: slr0611
   KEGG R09251

19. geranyl-diphosphate:isopentenyl-diphosphate transtransferase (adding 7 isopentenyl units), EC 2.5.1.84
   H(+) + Geranyl diphosphate + 7 Isopentenyl diphosphate ⇌ 7 diphosphate(3-) + Solanesyl diphosphate  (intracellular)
   Genes: slr0611
   KEGG R09250

Genes: slr1993, sll1945, MetaCyc_GJOT_520_MONOMER, sll0019, MetaCyc_GJOT_2256_MONOMER, slr0951, MetaCyc_GJOT_1866_MONOMER, sll0711, MetaCyc_GJOT_86_MONOMER, slr1542, MetaCyc_GJOT_901_MONOMER, slr2136, MetaCyc_GJOT_1155_MONOMER, slr0348, MetaCyc_GJOT_2228_MONOMER, sll1556, MetaCyc_GJOT_1829_MONOMER, slr0739, sll0506, MetaCyc_GJOT_112_MONOMER, sll1091, slr0611

Subsystem: Terpenoid backbone biosynthesis